Cardiolipin Biosynthesis CL(22:6(4Z,7Z,10Z,13Z,16Z,19Z)/16:0/20:5(5Z,8Z,11Z,14Z,17Z)/14:0) (SMP0234325)

Organism: Homo sapiens
Category: Metabolite Pathway / Metabolic

Summary
Cardiolipin (CL) is an important component of the inner mitochondrial membrane where it constitutes about 20% of the total lipid composition. It is essential for the optimal function of numerous enzymes that are involved in mitochondrial energy metabolism (Wikipedia). Cardiolipin biosynthesis occurs mainly in the mitochondria, but there also exists an alternative synthesis route for CDP-diacylglycerol that takes place in the endoplasmic reticulum. This second route may supplement this pathway. All membrane-localized enzymes are coloured dark green in the image. First, dihydroxyacetone phosphate (or glycerone phosphate) from glycolysis is used by the cytosolic enzyme glycerol-3-phosphate dehydrogenase [NAD(+)] to synthesize sn-glycerol 3-phosphate. Second, the mitochondrial outer membrane enzyme glycerol-3-phosphate acyltransferase esterifies an acyl-group to the sn-1 position of sn-glycerol 3-phosphate to form 1-acyl-sn-glycerol 3-phosphate (lysophosphatidic acid or LPA). Third, the enzyme 1-acyl-sn-glycerol-3-phosphate acyltransferase converts LPA into phosphatidic acid (PA or 1,2-diacyl-sn-glycerol 3-phosphate) by esterifying an acyl-group to the sn-2 position of the glycerol backbone. PA is then transferred to the inner mitochondrial membrane to continue cardiolipin synthesis. Fourth, magnesium-dependent phosphatidate cytidylyltransferase catalyzes the conversion of PA into CDP-diacylglycerol. Fifth, CDP-diacylglycerol--glycerol-3-phosphate 3-phosphatidyltransferase synthesizes phosphatidylglycerophosphate (PGP). Sixth, phosphatidylglycerophosphatase and protein-tyrosine phosphatase dephosphorylates PGP to form phosphatidylglycerol (PG). Last, cardiolipin synthase catalyzes the synthesis of cardiolipin by transferring a phosphatidyl group from a second CDP-diacylglycerol to PG. It requires a divalent metal cation cofactor.

Reactions among these elements
1. Cytidine triphosphate + PA(22:6(4Z,7Z,10Z,13Z,16Z,19Z)/16:0) => Pyrophosphate + CDP-DG(22:6(4Z,7Z,10Z,13Z,16Z,19Z)/16:0); catalyst: Phosphatidate cytidylyltransferase 2 (CDS2)
2. Dihydroxyacetone phosphate + NADH => Glycerol 3-phosphate + NAD; catalyst: Glycerol-3-phosphate dehydrogenase [NAD(+)], cytoplasmic (GPD1)
3. CDP-DG(22:6(4Z,7Z,10Z,13Z,16Z,19Z)/16:0) + Glycerol 3-phosphate => PGP(22:6(4Z,7Z,10Z,13Z,16Z,19Z)/16:0) + Cytidine monophosphate; catalyst: CDP-diacylglycerol--glycerol-3-phosphate 3-phosphatidyltransferase, mitochondrial (PGS1)
4. Docosahexaenoyl-CoA + Glycerol 3-phosphate => Coenzyme A + LysoPA(22:6(4Z,7Z,10Z,13Z,16Z,19Z)/0:0); catalyst: Glycerol-3-phosphate acyltransferase (GPAM)

Proteins
Glycerol-3-phosphate dehydrogenase [NAD(+)], cytoplasmic (GPD1, P21695); 1-Acyl-sn-glycerol-3-phosphate acyltransferase epsilon (AGPAT5, Q9NUQ2); Phosphatidate cytidylyltransferase 2 (CDS2, O95674); CDP-diacylglycerol--glycerol-3-phosphate 3-phosphatidyltransferase, mitochondrial (PGS1, Q32NB8); Phosphatidylglycerophosphatase and protein-tyrosine phosphatase 1 (PTPMT1, Q8WUK0); Cardiolipin synthase (CRLS1, Q9UJA2); Glycerol-3-phosphate acyltransferase

Genes in the diagram
GPAM

Metabolites
CDP-DG(22:6(4Z,7Z,10Z,13Z,16Z,19Z)/16:0); Coenzyme A; Cytidine monophosphate; Cytidine triphosphate; Dihydroxyacetone phosphate; Docosahexaenoyl-CoA; Glycerol 3-phosphate; Hydrogen Ion; LysoPA(22:6(4Z,7Z,10Z,13Z,16Z,19Z)/0:0); NAD; NADH; PA(22:6(4Z,7Z,10Z,13Z,16Z,19Z)/16:0); PG(16:0/16:0); PGP(22:6(4Z,7Z,10Z,13Z,16Z,19Z)/16:0); Phosphate; Pyrophosphate; Water

References
PMID 16678169, PMID 21173190, PMID 22409430, PMID 18238778, PMID 16460752, PMID 24549054, PMID 7772607, PMID 14702039, PMID 17974005